A KEGG organism pathway
Organism: Bdellovibrio bacteriovorus 109J (Prokaryotes > Bacteria > Bdellovibrionota > Bdellovibrio)
Derived from the reference map by orthology, which does not show that the pathway is active here.

Interactions and regulation (reference wiring, genes placed by orthology):
* Orthophosphate is linked to EP01_15185 [phoR]/EP01_03755 [phoR] (relation type not given).
* EP01_15185 [phoR]/EP01_03755 [phoR] activates EP01_15180 [phoB] and EP01_13105 [phoB1] by phosphorylation.
* EP01_13105 [phoB1] induces expression of EP01_08715 [phoD]/EP01_02880 [phoD]/EP01_08170 [phoD].
* Potassium cation activates EP01_04910 [kdpD].
* EP01_04910 [kdpD] activates EP01_04915 [kdpE] by phosphorylation.
* EP01_04915 [kdpE] induces expression of EP01_04895 [kdpA], EP01_04900 [kdpB] and EP01_04905 [kdpC].
* EP01_05820 [glnD] activates EP01_13285 [glnB].
* Nitrogen is linked to EP01_00515 [ntrY] (relation type not given).
* EP01_00515 [ntrY] activates EP01_00510 [ntrX] by phosphorylation.
* EP01_02235 [atoC]/EP01_03750 [atoC] induces expression of EP01_13175 [atoE] and EP01_06375 [ACAT]/EP01_06490 [ACAT].
* EP01_03785 [pilS] activates the complex of EP01_03790 [pilR] + EP01_18445 [rpoN] by phosphorylation.
* The complex of EP01_03790 [pilR] + EP01_18445 [rpoN] induces expression of EP01_16385 [pilA].
* The complex of EP01_17215 [cheA]/EP01_08270 [cheA]/EP01_02515 [cheA] + EP01_09230 [mcp] group (EP01_09230 [mcp], EP01_00770 [mcp], EP01_01250 [mcp], EP01_01260 [mcp], EP01_10280 [mcp], EP01_15470 [mcp], EP01_16700 [mcp], EP01_08670 [mcp]) + EP01_17220 [cheW]/EP01_02520 [cheW]/EP01_10265 [cheW] activates EP01_12540 [cheY] group (EP01_12540 [cheY], EP01_08285 [cheY], EP01_05230 [cheY], EP01_02350 [cheY]) and EP01_17225 [cheB]/EP01_02505 [cheB] by phosphorylation.
* EP01_17225 [cheB]/EP01_02505 [cheB] inhibits EP01_09230 [mcp] group by demethylation.
* EP01_02510 [cheR]/EP01_10275 [cheR] activates EP01_09230 [mcp] group by methylation.
* EP01_02040 [regB] activates EP01_02035 [regA] by phosphorylation.
* EP01_02035 [regA] induces expression of EP01_09175 [ccoNO] and EP01_09185 [ccoP].
* EP01_17035 [flgM] inhibits EP01_01820 [fliA].

Genes:
* EP01_15185: phosphate regulon sensor protein phoR [K07636; EC 2.7.13.3]
* EP01_03755: histidine kinase [K07636; EC 2.7.13.3]
* EP01_15180: transcriptional regulator [K07657]
* EP01_13105: two-component response regulator [K07658]
* EP01_08715: phosphodiesterase [K01113; EC 3.1.3.1]
* EP01_02880: phosphodiesterase [K01113; EC 3.1.3.1]
* EP01_08170: hypothetical protein [K01113; EC 3.1.3.1]
* EP01_04480: protein sphX [K02040]
* EP01_10125: serine protease MucD [K04771; EC 3.4.21.107]
* EP01_02605: heat-shock protein htrA serine protease [K04771; EC 3.4.21.107]
* EP01_13970: flagellin [K02406]
* EP01_13975: flagellin [K02406]
* EP01_17325: flagellin [K02406]
* EP01_17340: flagellin [K02406]
* EP01_00575: flagellin [K02406]
* EP01_01935: flagellin [K02406]
* EP01_01820: RNA polymerase sigma factor WhiG [K02405]
* EP01_12720: flagellar motor protein MotA [K02556]
* EP01_00445: motility protein A [K02556]
* EP01_01525: flagellar motor protein MotA [K02556]
* EP01_04910: hypothetical protein [K07646; EC 2.7.13.3]
* EP01_04915: Fis family transcriptional regulator [K07667]
* EP01_04895: hypothetical protein [K01546]
* EP01_04900: hypothetical protein [K01547; EC 7.2.2.6]
* EP01_04905: hypothetical protein [K01548]
* EP01_13800: transcriptional regulator PhoB-like protein [K07773]
* EP01_07345: cytochrome aa3 controlling protein CtaA [K02259; EC 1.17.99.9]
* EP01_12045: chromosomal replication initiator protein DnaA [K02313]
* EP01_09385: hypothetical protein [K08641; EC 3.4.13.22]
* EP01_10295: malate dehydrogenase [K00027; EC 1.1.1.38]
* EP01_13440: two-component response regulator [K07684]
* EP01_17055: carbon storage regulator [K03563]
* EP01_01725: hypothetical protein [K02651]
* EP01_12580: pilus assembly protein CpaB [K02279]
* EP01_12575: pilus assembly protein [K02280]
* EP01_01770: pilus assembly protein [K02280]
* EP01_12570: pilus assembly protein TadA [K02282]
* EP01_01775: pilus assembly protein CpaF [K02283; EC 7.4.2.8]
* EP01_18195: pilus assembly protein [K02283; EC 7.4.2.8]
* EP01_12565: hypothetical protein [K12510]
* EP01_14255: pilus assembly protein TadC [K12511]
* EP01_05820: protein-PII uridylyltransferase [K00990; EC 2.7.7.59]
* EP01_13285: nitrogen regulatory protein P-II 1 [K04751]
* glnA (EP01_13280): glutamine synthetase [K01915; EC 6.3.1.2]
* EP01_00515: nitrogen regulation protein NtrY [K13598; EC 2.7.13.3]
* EP01_00510: Fis family transcriptional regulator [K13599]
* EP01_02010: chemotaxis protein CheY [K07713]
* EP01_02235: transcriptional regulator [K07714]
* EP01_03750: chemotaxis protein CheY [K07714]
* EP01_13175: short-chain fatty acid transporter [K02106]
* EP01_06375: acetyl-CoA acetyltransferase [K00626; EC 2.3.1.9]
* EP01_06490: acetyl-CoA acetyltransferase [K00626; EC 2.3.1.9]
* EP01_03785: pilS sensor protein [K02668; EC 2.7.13.3]
* EP01_03790: Fis family transcriptional regulator [K02667]
* EP01_18445: RNA polymerase sigma54 factor [K03092]
* EP01_16385: pilus assembly protein PilA [K02650]
* EP01_12775: nitrogen fixation protein NifA [K19641]
* EP01_02510: chemotaxis protein [K00575; EC 2.1.1.80]
* EP01_10275: chemotaxis protein [K00575; EC 2.1.1.80]
* EP01_09230: chemotaxis protein [K03406]
* EP01_00770: chemotaxis protein [K03406]
* EP01_01250: chemotaxis protein [K03406]
* EP01_01260: chemotaxis protein [K03406]
* EP01_10280: chemotaxis protein [K03406]
* EP01_15470: chemotaxis protein [K03406]
* EP01_16700: chemotaxis protein [K03406]
* EP01_08670: chemotaxis protein [K03406]
* EP01_17220: chemotaxis protein [K03408]
* EP01_02520: response regulator [K03408]
* EP01_10265: hypothetical protein [K03408]
* EP01_17215: histidine kinase [K03407; EC 2.7.13.3]
* EP01_08270: histidine kinase [K03407; EC 2.7.13.3]
* EP01_02515: chemotaxis protein [K03407; EC 2.7.13.3]
* EP01_12540: chemotaxis protein [K03413]
* EP01_08285: chemotaxis protein CheY [K03413]
* EP01_05230: histidine kinase [K03413]
* EP01_02350: chemotaxis protein [K03413]
* EP01_17225: chemotaxis protein CheB [K03412; EC 3.1.1.61, 3.5.1.44]
* EP01_02505: chemotaxis protein [K03412; EC 3.1.1.61, 3.5.1.44]
* EP01_01330: cyclic nucleotide-binding protein [K10914]
* EP01_14135: transcriptional regulator [K10914]
* EP01_00595: cyclic AMP receptor protein [K10914]
* EP01_09725: nucleotide-gated potassium channel protein [K10914]
* EP01_06505: porin [K10914]
* EP01_02495: transcriptional regulator [K10914]
* EP01_16415: hypothetical protein [K10914]
* EP01_02040: histidine kinase [K15011; EC 2.7.13.3]
* EP01_02035: two-component system, regulatory protein [K15012]
* EP01_09175: bifunctional cbb3-type cytochrome c oxidase subunit I/II [K15862; EC 7.1.1.9]
* EP01_09185: cytochrome-c oxidase subunit FixP [K00406]
* EP01_14570: transporter [K12340]
* EP01_07400: ABC transporter [K12340]
* EP01_17805: FusA/NodT family protein [K12340]
* EP01_00670: regulatory protein [K19620]
* EP01_18285: phosphotyrosine protein phosphatase [K25307; EC 3.1.3.48]
* EP01_02345: histidine kinase [K20974; EC 2.7.13.3]
* EP01_16830: two-component hybrid sensor and regulator [K20974; EC 2.7.13.3]
* EP01_17245: histidine kinase [K20974; EC 2.7.13.3]
* EP01_07930: hypothetical protein [K20974; EC 2.7.13.3]
* EP01_17035: flagellar biosynthesis anti-sigma factor FlgM [K02398]

This pathway is Two-component system - Bdellovibrio bacteriovorus 109J.
KEGG pathway bbac02020
Class: Environmental Information Processing > Signal transduction

Two-component signal transduction systems enable bacteria to sense, respond, and adapt to changes in their environment or in their intracellular state. Each two-component system consists of a sensor protein-histidine kinase (HK) and a response regulator (RR). In the prototypical two-component pathway, the sensor HK phosphorylates its own conserved His residue in response to a signal(s) in the environment. Subsequently, the phosphoryl group of HK is transferred onto a specific Asp residue on the RR. The activated RR can then effect changes in cellular physiology, often by regulating gene expression. Two-component pathways thus often enable cells to sense and respond to stimuli by inducing changes in transcription.
